Planktothrix_agardhii_NIVA-CYA_34_net_KBase_model (jackmeersman/ComputationalBiologyResearch): Naphthalene degradation
Organism: Planktothrix agardhii
10 reactions and 4 genes.
The model file names no subsystems; reactions are grouped by the subsystem or pathway that their identifiers have in BiGG, VMH, KEGG or MetaCyc, so a group may be only a fragment of its pathway.

1. rxn04723 (rxn04723_c0), EC 1.2.1.-
   H2O + NAD + 3-Methylsalicylaldehyde <-> NADH + 2 H+ + 3-Methylsalicylate  (cytosol_0)
   Genes: kb|g.215695.CDS.4426

2. salicylate NADH oxygen oxidoreductase 1 hydroxylating decarboxylating (rxn04724_c0), EC 1.14.13.1
   NADH + O2 + 2 H+ + 3-Methylsalicylate -> H2O + NAD + CO2 + 3-Methylcatechol  (cytosol_0)
   Genes: kb|g.215695.CDS.1608

3. 2 naphthylmethanol NAD oxidoreductase (rxn04736_c0), EC 1.1.1.1
   NAD + (2-Naphthyl)methanol <-> NADH + H+ + 2-Naphthaldehyde  (cytosol_0)
   Genes: kb|g.215695.CDS.2400 or kb|g.215695.CDS.4693

4. rxn04737 (rxn04737_c0), EC 1.2.1.-
   H2O + NAD + 2-Naphthaldehyde <-> NADH + 2 H+ + 2-Naphthoic acid  (cytosol_0)
   Genes: kb|g.215695.CDS.4426

5. salicylaldehyde:NAD+ oxidoreductase (rxn02107_c0), EC 1.2.1.-, 1.2.1.65
   H2O + NAD + Salicylaldehyde <-> NADH + 2 H+ + SALC  (cytosol_0)
   Genes: kb|g.215695.CDS.4426

6. salicylate NADH oxygen oxidoreductase 1 hydroxylating decarboxylating (rxn04748_c0), EC 1.14.13.1
   NADH + O2 + 2 H+ + m-Cresotic acid -> H2O + NAD + CO2 + 4-Methylcatechol  (cytosol_0)
   Genes: kb|g.215695.CDS.1608

7. 1 hydroxymethylnaphthalene NAD oxidoreductase (rxn04726_c0), EC 1.1.1.1
   NAD + 1-Naphthalenemethanol <-> NADH + H+ + 1-Naphthaldehyde  (cytosol_0)
   Genes: kb|g.215695.CDS.4693 or kb|g.215695.CDS.2400

8. rxn04727 (rxn04727_c0), EC 1.2.1.-
   H2O + NAD + 1-Naphthaldehyde <-> NADH + 2 H+ + 1-Naphthoic acid  (cytosol_0)
   Genes: kb|g.215695.CDS.4426

9. rxn04744 (rxn04744_c0), EC 1.2.1.-
   H2O + NAD + 4-Hydroxymethylsalicylaldehyde <-> NADH + 2 H+ + 4-Hydroxymethylsalicylate  (cytosol_0)
   Genes: kb|g.215695.CDS.4426

10. salicylate NADH oxygen oxidoreductase 1 hydroxylating decarboxylating (rxn04745_c0), EC 1.14.13.1
   NADH + O2 + 2 H+ + 4-Hydroxymethylsalicylate -> H2O + NAD + CO2 + 4-Hydroxymethylcatechol  (cytosol_0)
   Genes: kb|g.215695.CDS.1608

Genes: kb|g.215695.CDS.4426, kb|g.215695.CDS.2400, kb|g.215695.CDS.4693, kb|g.215695.CDS.1608